Steroid biosynthesis in Pseudomonas aeruginosa PAO1
Subsystem of Pseudomonas_aeruginosa_PAO1_SEED_model (liaochen1988/Source_code_for_Pseudomonas_Metabolomics_Paper), a genome-scale metabolic model of Pseudomonas aeruginosa PAO1. It holds 3 reactions and 2 genes.
The model file names no subsystems; reactions are grouped by the subsystem or pathway that their identifiers have in BiGG, VMH, KEGG or MetaCyc, so a group may be only a fragment of its pathway.

1. rxn07312, EC 2.1.1.41
   S-Adenosyl-L-methionine + Cycloartenol <=> S-Adenosyl-homocysteine + H+ + 24-Methylenecycloartanol  (cytosol_0)
   Genes: fig|287.6655.peg.364

2. S-Adenosyl-L-methionine:zymosterol C-methyltransferase, EC 2.1.1.41
   S-Adenosyl-L-methionine + Zymosterol <=> S-Adenosyl-homocysteine + H+ + Fecosterol  (cytosol_0)
   Genes: fig|287.6655.peg.364

3. (S)-2,3-Epoxysqualene mutase (cyclizing, lanosterol-forming), EC 5.4.99.7
   Squalene 2,3-oxide <=> Lanosterol  (cytosol_0)
   Genes: fig|287.6655.peg.2650

Genes: fig|287.6655.peg.364, fig|287.6655.peg.2650